EMBL GEMs Eubacterium sulci ATCC 35585: Nitrogen metabolism
Organism: Eubacterium sulci ATCC 35585
5 reactions.
The model file names no subsystems; reactions are grouped by the subsystem or pathway that their identifiers have in BiGG, VMH, KEGG or MetaCyc, so a group may be only a fragment of its pathway.

1. Agmatine deaminase, EC 3.5.3.12
   Agmatine + H2O → H+ + Ammonium + N-Carbamoylputrescine  (cytosol)

2. N-carbamoylputrescine amidohydrolase
   2 H+ + 2 H2O + N-Carbamoylputrescine → Bicarbonate + Ammonium + Putrescine  (cytosol)

3. Carbamate kinase, EC 2.7.2.2
   ATP + CO2 + Ammonium ⇌ ADP + Carbamoyl phosphate + 2 H+  (cytosol)

4. Nitrite Reductase (Ubiquinole-8, periplasm)
   3 Ubiquinol-8 [cytosol] + 2 H+ [periplasm] + Nitrite [periplasm] → 3 Ubiquinone-8 [cytosol] + 2 H2O [periplasm] + Ammonium [periplasm]

5. Nitrite Reductase (Menaquinole-8, periplasm)
   3 Menaquinol 8 [cytosol] + 2 H+ [periplasm] + Nitrite [periplasm] → 3 Menaquinone 8 [cytosol] + 2 H2O [periplasm] + Ammonium [periplasm]